1262761.0 (lanl/friendlyNets), a genome-scale metabolic model of Butyrivibrio sp. CAG:318: subsystems with one or two reactions
The model file names no subsystems; reactions are grouped by the subsystem or pathway that their identifiers have in BiGG, VMH, KEGG or MetaCyc, so a group may be only a fragment of its pathway.

1. (S)-3-Hydroxybutanoyl-CoA:NADP+ oxidoreductase, EC 1.1.1.157
   NADP + (S)-3-Hydroxybutyryl-CoA <-> NADPH + Acetoacetyl-CoA + H+  (cytosol)
   Genes: CDC39606.1
2. 4-Carboxymuconolactone carboxy-lyase, EC 4.1.1.44
   4-Carboxymuconolactone + H+ -> 3-oxoadipate-enol-lactone + CO2  (cytosol)
   Genes: CDC39137.1
Subsystem: Benzoate degradation

1. L-lysine carboxy-lyase (cadaverine-forming), EC 4.1.1.18
   L-Lysine + H+ -> Cadaverine + CO2  (cytosol)
   Genes: CDC36222.1
2. 6-Amino-2-oxohexanoate cyclation
   2-Oxo-6-aminocaproate -> delta1-Piperideine-2-carboxylate + H2O + H+  (cytosol)
Subsystem: Lysine degradation

1. S-ribosylhomocysteine lyase, EC 4.4.1.21
   S-Ribosylhomocysteine -> Homocysteine + 4-5-dihydroxy-2-3-pentanedione  (cytosol)
   Genes: CDC39039.1
Subsystem: S-adenosyl-L-methionine cycle I

1. diphosphate phosphohydrolase, EC 3.6.1.1
   H2O + PPi -> 2 Phosphate + H+  (cytosol)
   Genes: CDC38411.1
Subsystem: (aminomethyl)phosphonate degradation

1. D-arabinose aldose-ketose-isomerase, EC 5.3.1.3
   D-Arabinose <-> D-Ribulose  (cytosol)
   Genes: CDC39536.1
Subsystem: D-arabinose degradation II

1. ATP:acetate phosphotransferase, EC 2.7.2.1, 2.7.2.15
   ATP + Acetate <-> Acetylphosphate + ADP  (cytosol)
   Genes: CDC39665.1
2. acetyl-CoA:phosphate acetyltransferase, EC 2.3.1.8
   Phosphate + Acetyl-CoA <-> CoA + Acetylphosphate  (cytosol)
   Genes: CDC39666.1
Subsystem: Taurine and hypotaurine metabolism

1. Acetyl-CoA:acetyl-CoA C-acetyltransferase, EC 2.3.1.9
   2 Acetyl-CoA <-> CoA + Acetoacetyl-CoA  (cytosol)
   Genes: CDC39611.1 or CDC39611.1
Subsystem: Fatty Acid Degradation

1. L-Aspartate-4-semialdehyde hydro-lyase (adding pyruvate and cyclizing), EC 4.2.1.52
   L-Aspartate4-semialdehyde + Pyruvate -> Dihydrodipicolinate + 2 H2O + H+  (cytosol)
   Genes: CDC40273.1
Subsystem: L-lysine biosynthesis I

1. ATP:riboflavin 5'-phosphotransferase, EC 2.7.1.26
   Riboflavin + ATP -> FMN + ADP + H+  (cytosol)
   Genes: CDC39992.1
2. ATP:FMN adenylyltransferase, EC 2.7.7.2
   ATP + FMN -> FAD + PPi  (cytosol)
   Genes: CDC39992.1
Subsystem: Riboflavin metabolism

1. Acylamide aminohydrolase, EC 3.5.1.4
   Benzamide + H2O -> Benzoate + NH3  (cytosol)
   Genes: CDC35915.1
Subsystem: Aminobenzoate degradation

1. Farnesyl diphosphate:Isopentenyl diphosphate farnesyl cistransferase, EC 2.5.1.-
   Farnesyldiphosphate + Isopentenyldiphosphate -> trans,trans,cis-Geranylgeranyl diphosphate + PPi + H+  (cytosol)
   Genes: CDC39325.1
Subsystem: rubber biosynthesis

1. Phosphoenolpyruvate:glycerone phosphotransferase, EC 2.7.1.121
   Phosphoenolpyruvate + Glycerone <-> Pyruvate + Glycerone-phosphate  (cytosol)
   Genes: CDC38914.1 or CDC35889.1
Subsystem: glycerol degradation V

1. L-cysteinylglycine dipeptidase, EC 3.4.11.1, 3.4.11.2, 3.4.11.23
   Cys-Gly + H2O <-> Glycine + L-Cysteine  (cytosol)
   Genes: CDC40536.1 or CDC38370.1
Subsystem: Glutathione metabolism

1. F(1)-ATPase, EC 3.6.3.14, 7.1.2.2
   ADP [cytosol] + Phosphate [cytosol] + 4 H+ [extracellular space] <-> H2O [cytosol] + ATP [cytosol] + 3 H+ [cytosol]
   Genes: CDC39285.1 or CDC39131.1 or CDC39281.1 or CDC39130.1 or CDC39283.1 or (CDC39287.1 and (CDC39292.1 or CDC39123.1) and (CDC39291.1 or CDC39125.1) and (CDC39121.1 or CDC39294.1) and (CDC39289.1 or CDC39127.1))
2. coupling factors (F0, F1 and CF1), EC 3.6.3.14, 7.1.2.2
   ADP [cytosol] + Phosphate [cytosol] + 4 H+ [extracellular space] -> H2O [cytosol] + ATP [cytosol] + 3 H+ [cytosol]
Subsystem: ATP biosynthesis

1. alanine racemase, EC 5.1.1.1
   L-Alanine <-> D-Alanine  (cytosol)
   Genes: CDC36079.1
2. D-AlanineD-Alanine ligase (ADP-forming), EC 6.3.2.4
   ATP + 2 D-Alanine -> ADP + Phosphate + H+ + Ala-Ala  (cytosol)
   Genes: CDC39814.1
Subsystem: D-Alanine metabolism

1. D-lactate dehydrogenase, EC 1.1.-.-, 1.1.2.4, 1.1.5.-
   D-Lactate + Ubiquinone-8 -> Pyruvate + Ubiquinol-8  (cytosol)
   Genes: CDC39143.1
Subsystem: superpathway of methylglyoxal degradation

1. geranylgeranyl-diphosphate:isopentenyl-diphosphate transtransferase, EC 2.5.1.81
   Geranylgeranyl diphosphate + Isopentenyldiphosphate -> pendp + PPi + H+  (cytosol)
   Genes: CDC39682.1
Subsystem: ophiobolin F biosynthesis

1. acyl-coenzyme A ligase, EC 6.2.1.3
   ATP + CoA + ocdca -> PPi + AMP + H+ + strcoa  (cytosol)
   Genes: CDC39746.1 or CDC38766.1 or CDC36251.1 or CDC40589.1 or CDC38773.1 or CDC38777.1
2. acyl-coenzyme A ligase, EC 6.2.1.3
   ATP + CoA + Myristic acid -> PPi + AMP + H+ + Myristoyl-CoA  (cytosol)
   Genes: CDC39746.1 or CDC38766.1 or CDC36251.1 or CDC40589.1 or CDC38773.1 or CDC38777.1
Subsystem: long-chain fatty acid activation

1. AMID5, EC 3.5.1.4
   Acrylamide + H2O -> Acrylate + NH3  (cytosol)
   Genes: CDC35915.1
Subsystem: Styrene degradation

1. 3-aminopropanal:NAD+ oxidoreductase, EC 1.2.1.-, 1.2.1.19, 1.2.1.3
   beta-Alanine + NADH + 2 H+ <-> 3-Aminopropanal + H2O + NAD  (cytosol)
   Genes: CDC39159.1 or CDC35701.1
Subsystem: beta-Alanine metabolism

1. acyl-[acyl-carrier-protein] synthetase  (n-C10:0), EC 6.2.1.20
   Decanoate + ATP + ACP -> PPi + AMP + H+ + Decanoyl-ACP  (cytosol)
   Genes: CDC39745.1 or CDC39752.1 or CDC39653.1
Subsystem: 9-decynoate biosynthesis

1. Indole-3-acetamide amidohydrolase, EC 3.5.1.4
   Indole-3-acetamide + H2O -> Indoleacetate + NH3  (cytosol)
   Genes: CDC35915.1
2. rxn02989
   2-Amino-3-carboxymuconate semialdehyde -> Quinolinate + H2O  (cytosol)
Subsystem: Tryptophan metabolism

1. ATP:Sedoheptulose 7-phosphate 1-phosphotransferase, EC 2.7.1.11
   ATP + Sedoheptulose7-phosphate -> ADP + H+ + Sedoheptulose 1,7-bisphosphate  (cytosol)
   Genes: CDC40173.1 or CDC35892.1
Subsystem: sedoheptulose bisphosphate bypass

1. thiamin phosphate synthase, EC 2.5.1.3
   (2R,5Z)-4-methyl-5-[2-(phosphonatooxy)ethylidene]-2,5-dihydro-1,3-thiazole-2-carboxylate + 2 H+ + 4-Amino-2-methyl-5-diphosphomethylpyrimidine -> CO2 + PPi + Thiamine phosphate  (cytosol)
   Genes: CDC37122.1
Subsystem: thiamine diphosphate biosynthesis I (E. coli)

1. rxn43581_c0, EC 1.17.7.3
   Oxidized-flavodoxins + H2O + 1-Hydroxy-2-methyl-2-butenyl 4-diphosphate <-> Reduced-flavodoxins + 2 H+ + 2-C-methyl-D-erythritol2-4-cyclodiphosphate  (cytosol)
   Genes: CDC39329.1
Subsystem: methylerythritol phosphate pathway I

1. maltodextrin phosphorylase, EC 2.4.1.1
   Phosphate + Maltotetraose -> Glucose-1-phosphate + Amylotriose  (cytosol)
   Genes: CDC38350.1
Subsystem: glycogen degradation I

1. RXN-8243
   H2O2 + 2-Oxo-6-aminocaproate -> 5-Aminopentanoate + H2O + CO2  (cytosol)
Subsystem: L-lysine degradation VII

1. UDP-N-acetyl-D-mannosamine:N-acetyl-beta-D-glucosaminyldiphosphoundecaprenol beta-1,4-N-acetylmannosaminyltransferase, EC 2.4.1.187
   Undecaprenyl diphospho N-acetyl-glucosamine + UDP-N-acetyl-D-mannosamine -> N-Acetyl-beta-D-mannosaminyl-1,4-N-acetyl-D- glucosaminyldiphosphoundecaprenol + UDP  (cytosol)
Subsystem: poly(ribitol phosphate) wall teichoic acid biosynthesis I (B. subtilis)

1. UDP-N-acetyl-D-glucosamine:undecaprenyl-phosphate N-acetyl-D-glucosamine phosphotransferase, EC 2.7.8.33
   UDP-N-acetylglucosamine + Undecaprenylphosphate -> UMP + Undecaprenyl diphospho N-acetyl-glucosamine  (cytosol)
Subsystem: enterobacterial common antigen biosynthesis

1. UDPglucose:D-glucose-6-phosphate 1-alpha-D-glucosyltransferase, EC 2.4.1.15
   UDP + Trehalose 6-phosphate -> UDP-glucose + D-glucose-6-phosphate  (cytosol)
Subsystem: trehalose biosynthesis I

1. pyridoxal 5'-phosphate synthase (glutamine hydrolyzing), EC 4.3.3.6
   L-Glutamine + ribose-5-phosphate + Glyceraldehyde3-phosphate -> 3 H2O + Phosphate + Pyridoxal phosphate + L-Glutamate + H+  (cytosol)
Subsystem: pyridoxal 5'-phosphate biosynthesis II

1. L-tyrosine:pyruvate aminotransferase, EC 2.6.1.58
   Pyruvate + L-Tyrosine -> L-Alanine + p-hydroxyphenylpyruvate  (cytosol)
Subsystem: Tyrosine metabolism

1. phosphate:oxaloacetate carboxy-lyase (phosphorylating), EC 4.1.1.31
   Phosphate + Oxaloacetate -> Phosphoenolpyruvate + H2CO3  (cytosol)
Subsystem: mixed acid fermentation

1. rxn41492_c0
   Dehydroalanine -> 2-iminiopropanoate  (cytosol)
2. rxn44493_c0
   H2O + 2-iminiopropanoate -> NH3 + Pyruvate  (cytosol)
Subsystem: L-methionine biosynthesis I

1. rxn47875_c0
   L-Cysteine -> H+ + H2S + Dehydroalanine  (cytosol)
Subsystem: L-cysteine degradation II

1. S-sulfanylglutathione:oxygen oxidoreductase
   S-Sulfanylglutathione + O2 -> (2S)-2-azaniumyl-5-{[(2R)-1-[(carboxylatomethyl)amino]-1-oxo-3-(sulfinatosulfanyl)propan-2-yl]amino}-5-oxopentanoate + H+  (cytosol)
2. rxn41401_c0
   H2O + (2S)-2-azaniumyl-5-{[(2R)-1-[(carboxylatomethyl)amino]-1-oxo-3-(sulfinatosulfanyl)propan-2-yl]amino}-5-oxopentanoate -> GSH + Sulfite  (cytosol)
Subsystem: sulfide oxidation III (persulfide dioxygenase)

1. R08677, EC 1.13.11.18
   GSH + S -> S-Sulfanylglutathione  (cytosol)
Subsystem: sulfur oxidation II (Fe+3-dependent)